A KEGG organism pathway
Organism: Yersinia pestis A1122 (Prokaryotes > Bacteria > Enterobacteria > Yersinia) (part 1 of 2)
Projected from a reference pathway through KEGG orthologs, so not all of it need apply to this organism.

## Reaction sequence 1
Step 1: beta-D-Glucose 6-phosphate <=> D-Glucono-1,5-lactone 6-phosphate. beta-D-Glucose 6-phosphate + NADP+ <=> D-Glucono-1,5-lactone 6-phosphate + NADPH + H+ (R02736, EC 1.1.1.363, 1.1.1.49). Catalysed by glucose-6-phosphate 1-dehydrogenase: A1122_15825. Alternatively: beta-D-Glucose 6-phosphate + NAD+ <=> D-Glucono-1,5-lactone 6-phosphate + NADH + H+ (R10907, EC 1.1.1.363). Catalysed by glucose-6-phosphate 1-dehydrogenase: A1122_15825.
Step 2: D-Glucono-1,5-lactone 6-phosphate <=> 6-Phospho-D-gluconate. D-Glucono-1,5-lactone 6-phosphate + H2O <=> 6-Phospho-D-gluconate (R02035, EC 3.1.1.31). Catalysed by 6-phosphogluconolactonase: A1122_19615.
Step 3: 6-Phospho-D-gluconate <=> D-Ribulose 5-phosphate. 6-Phospho-D-gluconate + NADP+ <=> D-Ribulose 5-phosphate + CO2 + NADPH + H+ (R01528, EC 1.1.1.44). Catalysed by 6-phosphogluconate dehydrogenase: A1122_18195. Alternatively: 6-Phospho-D-gluconate + NAD+ <=> D-Ribulose 5-phosphate + CO2 + NADH + H+ (R10221, EC 1.1.1.343). Catalysed by 6-phosphogluconate dehydrogenase: A1122_18195.
Step 4: D-Ribulose 5-phosphate <=> D-Xylulose 5-phosphate (R01529, EC 5.1.3.1). Catalysed by ribulose-phosphate 3-epimerase: A1122_04370.
Step 5: From the product of step 3: D-Ribulose 5-phosphate <=> D-Ribose 5-phosphate. D-Ribose 5-phosphate <=> D-Ribulose 5-phosphate (R01056, EC 5.3.1.6). Catalysed by ribose 5-phosphate isomerase A: A1122_00435, A1122_20355; ribose 5-phosphate isomerase B: A1122_09165.
Step 6: D-Ribose 5-phosphate + D-Xylulose 5-phosphate <=> Sedoheptulose 7-phosphate + D-Glyceraldehyde 3-phosphate. Sedoheptulose 7-phosphate + D-Glyceraldehyde 3-phosphate <=> D-Ribose 5-phosphate + D-Xylulose 5-phosphate (R01641, EC 2.2.1.1). Catalysed by transketolase: A1122_00375, A1122_09365, A1122_09370.
Step 7: Sedoheptulose 7-phosphate + D-Glyceraldehyde 3-phosphate <=> D-Erythrose 4-phosphate + D-Fructose 6-phosphate (R08575, EC 2.2.1.2). Catalysed by transaldolase: A1122_02765.
Step 8: D-Erythrose 4-phosphate + D-Xylulose 5-phosphate <=> D-Fructose 6-phosphate + D-Glyceraldehyde 3-phosphate. D-Fructose 6-phosphate + D-Glyceraldehyde 3-phosphate <=> D-Erythrose 4-phosphate + D-Xylulose 5-phosphate (R01067, EC 2.2.1.1). Catalysed by transketolase: A1122_00375, A1122_09365, A1122_09370.
Step 9: D-Fructose 6-phosphate <=> alpha-D-Glucose 6-phosphate. alpha-D-Glucose 6-phosphate <=> D-Fructose 6-phosphate (R13199, EC 5.3.1.9). Catalysed by glucose-6-phosphate isomerase: pgi (A1122_07275).
Step 10: alpha-D-Glucose 6-phosphate <=> beta-D-Glucose 6-phosphate (R02739, EC 5.1.3.15, 5.3.1.9). Catalysed by glucose-6-phosphate 1-epimerase: A1122_15375; glucose-6-phosphate isomerase: pgi.

## Reaction sequence 2
Step 1: 3,4-Dihydroxyphenylacetate <=> 2-Hydroxy-5-carboxymethylmuconate semialdehyde. 3,4-Dihydroxyphenylacetate + Oxygen <=> 2-Hydroxy-5-carboxymethylmuconate semialdehyde (R03303, EC 1.13.11.15). Catalysed by 3,4-dihydroxyphenylacetate 2,3-dioxygenase: A1122_17045.
Step 2: 2-Hydroxy-5-carboxymethylmuconate semialdehyde <=> 5-Carboxymethyl-2-hydroxymuconate. 2-Hydroxy-5-carboxymethylmuconate semialdehyde + NAD+ + H2O <=> 5-Carboxymethyl-2-hydroxymuconate + NADH + H+ (R04418, EC 1.2.1.60). Catalysed by 5-carboxymethyl-2-hydroxymuconic-semialdehyde dehydrogenase: A1122_17050.
Step 3: 5-Carboxymethyl-2-hydroxymuconate <=> 5-Carboxy-2-oxohept-3-enedioate (R04379, EC 5.3.3.10). Catalysed by 5-carboxymethyl-2-hydroxymuconate isomerase: A1122_17040.
Step 4: 5-Carboxy-2-oxohept-3-enedioate <=> 2-Hydroxyhepta-2,4-dienedioate. 5-Carboxy-2-oxohept-3-enedioate <=> 2-Hydroxyhepta-2,4-dienedioate + CO2 (R04380, EC 4.1.1.68). Catalysed by 5-oxopent-3-ene-1,2,5-tricarboxylate decarboxylase / 2-hydroxyhepta-2,4-diene-1,7-dioate isomerase: A1122_17055, A1122_17060.
Step 5: 2-Hydroxyhepta-2,4-dienedioate <=> 2-Oxohept-3-enedioate. 2-Oxohept-3-enedioate <=> 2-Hydroxyhepta-2,4-dienedioate (R04134, EC 5.3.3.-). Catalysed by 5-oxopent-3-ene-1,2,5-tricarboxylate decarboxylase / 2-hydroxyhepta-2,4-diene-1,7-dioate isomerase: A1122_17055, A1122_17060.

## Reaction sequence 3
Step 1: D-Galacturonate <=> D-Tagaturonate (R01983, EC 5.3.1.12). Catalysed by glucuronate isomerase: A1122_02175.
Step 2: D-Tagaturonate <=> D-Altronate. D-Altronate + NAD+ <=> D-Tagaturonate + NADH + H+ (R02555, EC 1.1.1.58). Catalysed by tagaturonate reductase: A1122_02170.
Step 3: D-Altronate <=> 2-Dehydro-3-deoxy-D-gluconate. D-Altronate <=> 2-Dehydro-3-deoxy-D-gluconate + H2O (R01540, EC 4.2.1.7). Catalysed by altronate hydrolase: A1122_02165.
Step 4: 2-Dehydro-3-deoxy-D-gluconate <=> 2-Dehydro-3-deoxy-6-phospho-D-gluconate. ATP + 2-Dehydro-3-deoxy-D-gluconate <=> ADP + 2-Dehydro-3-deoxy-6-phospho-D-gluconate (R01541, EC 2.7.1.45). Catalysed by 2-dehydro-3-deoxygluconokinase: A1122_05870.
Step 5: 2-Dehydro-3-deoxy-6-phospho-D-gluconate <=> Pyruvate + D-Glyceraldehyde 3-phosphate. 2-Dehydro-3-deoxy-6-phospho-D-gluconate <=> D-Glyceraldehyde 3-phosphate + Pyruvate (R05605, EC 4.1.2.14). Catalysed by 2-dehydro-3-deoxyphosphogluconate aldolase / (4S)-4-hydroxy-2-oxoglutarate aldolase: A1122_15815.

## Reaction sequence 4
Step 1: Sulfate <=> Adenylyl sulfate. ATP + Sulfate <=> Diphosphate + Adenylyl sulfate (R00529, EC 2.7.7.4). Catalysed by sulfate adenylyltransferase subunit 1: cysN (A1122_09105); sulfate adenylyltransferase subunit 2: A1122_09100.
Step 2: Adenylyl sulfate <=> 3'-Phosphoadenylyl sulfate. ATP + Adenylyl sulfate <=> ADP + 3'-Phosphoadenylyl sulfate (R00509, EC 2.7.1.25). Catalysed by adenylylsulfate kinase: A1122_09110.
Step 3: 3'-Phosphoadenylyl sulfate <=> Sulfite. Thioredoxin + 3'-Phosphoadenylyl sulfate <=> Thioredoxin disulfide + Sulfite + Adenosine 3',5'-bisphosphate (R02021, EC 1.8.4.8). Catalysed by phosphoadenosine phosphosulfate reductase: A1122_09075.
Step 4: Sulfite <=> Hydrogen sulfide. Hydrogen sulfide + 3 NADP+ + 3 H2O <=> Sulfite + 3 NADPH + 3 H+ (R00858, EC 1.8.1.2). Catalysed by sulfite reductase (NADPH) flavoprotein alpha-component: cysJ (A1122_09065); sulfite reductase (NADPH) hemoprotein beta-component: A1122_09070.

## Reaction sequence 5
Step 1: Nitrate => Nitrite. Nitrite + Acceptor + H2O <=> Nitrate + Reduced acceptor (R00798, EC 1.7.99.-). Catalysed by nitrate reductase (cytochrome): A1122_10775; nitrate reductase (cytochrome), electron transfer subunit: napB (A1122_10785). Alternatively: 2 Ferrocytochrome + Nitrate <=> 2 Ferricytochrome + Nitrite + H2O (R03071, EC 1.9.6.1). Catalysed by nitrate reductase (cytochrome): A1122_10775.
Step 2: Nitrite <=> Ammonia. Ammonia + 3 NAD+ + 2 H2O <=> Nitrite + 3 NADH + 3 H+ (R00787, EC 1.7.1.15). Catalysed by nitrite reductase (NADH) large subunit: A1122_04340; nitrite reductase (NADH) small subunit: nirD (A1122_04345).

## Reaction sequence 6
Step 1: Acetyl-CoA <=> Acetyl phosphate. Acetyl-CoA + Orthophosphate <=> CoA + Acetyl phosphate (R00230, EC 2.3.1.8). Catalysed by phosphate acetyltransferase: A1122_13285.
Step 2: Acetyl phosphate <=> Acetate. ATP + Acetate <=> ADP + Acetyl phosphate (R00315, EC 2.7.2.1). Catalysed by acetate kinase: A1122_13290.

## Reaction sequence 7
Step 1: Phosphoenolpyruvate + CO2 <=> Oxaloacetate. Orthophosphate + Oxaloacetate <=> H2O + Phosphoenolpyruvate + CO2 (R00345, EC 4.1.1.31). Catalysed by phosphoenolpyruvate carboxylase: A1122_06170.
Step 2: Oxaloacetate <=> (S)-Malate. (S)-Malate + NAD+ <=> Oxaloacetate + NADH + H+ (R00342, EC 1.1.1.37). Catalysed by malate dehydrogenase: A1122_08320.

## Reaction sequence 8 (genes listed for only part of it)
Step 1: Acetyl-CoA <=> Pyruvate. 2 Reduced ferredoxin + Acetyl-CoA + CO2 + 2 H+ <=> 2 Oxidized ferredoxin + Pyruvate + CoA (R01196, EC 1.2.7.1). Catalysed by pyruvate-ferredoxin/flavodoxin oxidoreductase: A1122_14475. Alternatively: Pyruvate + CoA + Oxidized flavodoxin <=> Acetyl-CoA + CO2 + Reduced flavodoxin (R10866, EC 1.2.8.1). Catalysed by pyruvate-ferredoxin/flavodoxin oxidoreductase: A1122_14475.
Step 2: Pyruvate <=> Phosphoenolpyruvate. ATP + Pyruvate + H2O <=> AMP + Phosphoenolpyruvate + Orthophosphate (R00199, EC 2.7.9.2). Catalysed by pyruvate, water dikinase: A1122_14095.
Step 3: Phosphoenolpyruvate <=> Oxaloacetate. Reaction R00345 (A1122_06170), as in step 1 of reaction sequence 7.
Step 4: Oxaloacetate <=> (S)-Malate. Reaction R00342 (A1122_08320), as in step 2 of reaction sequence 7.
Step 5: (S)-Malate <=> Fumarate. (S)-Malate <=> Fumarate + H2O (R01082, EC 4.2.1.2). Catalysed by fumarate hydratase, class I: A1122_09260; fumarate hydratase, class II: fumC (A1122_14825).
Step 6: Fumarate <=> Succinate. Quinone + Succinate <=> Hydroquinone + Fumarate (R02164, EC 1.3.5.1). Catalysed by succinate dehydrogenase flavoprotein subunit: sdhA (A1122_19410); succinate dehydrogenase iron-sulfur subunit: sdhB (A1122_19415); succinate dehydrogenase cytochrome b subunit: sdhC (A1122_19400); succinate dehydrogenase membrane anchor subunit: sdhD (A1122_19405); succinate dehydrogenase flavoprotein subunit: A1122_03330; succinate dehydrogenase iron-sulfur subunit: A1122_03335; succinate dehydrogenase subunit C: A1122_03340; succinate dehydrogenase subunit D: A1122_03345.
Step 7: Succinate <=> Succinyl-CoA. ATP + Succinate + CoA <=> ADP + Orthophosphate + Succinyl-CoA (R00405, EC 6.2.1.5). Catalysed by succinyl-CoA synthetase alpha subunit: A1122_19435; succinyl-CoA synthetase beta subunit: sucC (A1122_19430).
Step 8: Succinyl-CoA <=> 2-Oxoglutarate. Reaction R01197. No gene is listed for this step.
Step 9: 2-Oxoglutarate <=> Isocitrate. Isocitrate + NADP+ <=> 2-Oxoglutarate + CO2 + NADPH + H+ (R00267, EC 1.1.1.42). Catalysed by isocitrate dehydrogenase: A1122_17675.
Step 10: Isocitrate <=> cis-Aconitate. Isocitrate <=> cis-Aconitate + H2O (R01900, EC 4.2.1.3). Catalysed by aconitate hydratase: A1122_15040; aconitate hydratase 2 / 2-methylisocitrate dehydratase: A1122_08830.
Step 11: cis-Aconitate <=> Citrate. Citrate <=> cis-Aconitate + H2O (R01325, EC 4.2.1.3). Catalysed by aconitate hydratase: A1122_15040; aconitate hydratase 2 / 2-methylisocitrate dehydratase: A1122_08830.
Step 12: Citrate <=> (3S)-Citryl-CoA. Reaction R01322. No gene is listed for this step.
Step 13: (3S)-Citryl-CoA <=> Oxaloacetate + Acetyl-CoA. Reaction R00354. No gene is listed for this step.

## Reaction sequence 9 (genes listed for only part of it)
Step 1: CO2 + D-Ribulose 1,5-bisphosphate <=> 3-Phospho-D-glycerate. Reaction R00024. No gene is listed for this step.
Step 2: 3-Phospho-D-glycerate <=> 3-Phospho-D-glyceroyl phosphate. ATP + 3-Phospho-D-glycerate <=> ADP + 3-Phospho-D-glyceroyl phosphate (R01512, EC 2.7.2.3). Catalysed by phosphoglycerate kinase: pgk (A1122_00400).
Step 3: 3-Phospho-D-glyceroyl phosphate <=> D-Glyceraldehyde 3-phosphate. D-Glyceraldehyde 3-phosphate + Orthophosphate + NAD+ <=> 3-Phospho-D-glyceroyl phosphate + NADH + H+ (R01061, EC 1.2.1.12). Catalysed by glyceraldehyde 3-phosphate dehydrogenase (phosphorylating): A1122_15370.
Step 4: D-Glyceraldehyde 3-phosphate <=> Glycerone phosphate (R01015, EC 5.3.1.1). Catalysed by triosephosphate isomerase (TIM): tpiA (A1122_04710).
Step 5: D-Glyceraldehyde 3-phosphate + Glycerone phosphate <=> D-Fructose 1,6-bisphosphate. D-Fructose 1,6-bisphosphate <=> Glycerone phosphate + D-Glyceraldehyde 3-phosphate (R01068, EC 4.1.2.13). Catalysed by fructose-bisphosphate aldolase, class II: A1122_00405, A1122_06025.
Step 6: D-Fructose 1,6-bisphosphate <=> D-Fructose 6-phosphate. D-Fructose 1,6-bisphosphate + H2O <=> D-Fructose 6-phosphate + Orthophosphate (R00762, EC 3.1.3.11). Catalysed by fructose-1,6-bisphosphatase II: glpX (A1122_04690); fructose-1,6-bisphosphatase I: A1122_08295.
Step 7: D-Fructose 6-phosphate + D-Glyceraldehyde 3-phosphate <=> D-Erythrose 4-phosphate + D-Xylulose 5-phosphate. Reaction R01067 (A1122_00375, A1122_09365, A1122_09370), as in step 8 of reaction sequence 1.
Step 8: D-Erythrose 4-phosphate + Glycerone phosphate <=> Sedoheptulose 1,7-bisphosphate. Sedoheptulose 1,7-bisphosphate <=> Glycerone phosphate + D-Erythrose 4-phosphate (R01829, EC 4.1.2.13). Catalysed by fructose-bisphosphate aldolase, class II: A1122_00405, A1122_06025.
Step 9: From the product of step 7: D-Erythrose 4-phosphate + D-Fructose 6-phosphate <=> Sedoheptulose 7-phosphate + D-Glyceraldehyde 3-phosphate. Reaction R08575 (A1122_02765), as in step 7 of reaction sequence 1.
Step 10: From the product of step 8: Sedoheptulose 1,7-bisphosphate <=> Sedoheptulose 7-phosphate. Reaction R01845. No gene is listed for this step.
Step 11: Sedoheptulose 7-phosphate + D-Glyceraldehyde 3-phosphate <=> D-Ribose 5-phosphate + D-Xylulose 5-phosphate. Reaction R01641 (A1122_00375, A1122_09365, A1122_09370), as in step 6 of reaction sequence 1.
Step 12: D-Ribose 5-phosphate <=> D-Ribulose 5-phosphate. Reaction R01056 (A1122_00435, A1122_20355, A1122_09165), as in step 5 of reaction sequence 1.
Step 13: From the product of step 11: D-Xylulose 5-phosphate <=> D-Ribulose 5-phosphate. Reaction R01529 (A1122_04370), as in step 4 of reaction sequence 1.
Step 14: D-Ribulose 5-phosphate <=> D-Ribulose 1,5-bisphosphate. Reaction R01523. No gene is listed for this step.

## Reaction sequence 10 (genes listed for only part of it)
Step 1: Ascorbate <=> L-Ascorbate 6-phosphate. Protein N(pi)-phospho-L-histidine + Ascorbate <=> Protein histidine + L-Ascorbate 6-phosphate (R07671, EC 2.7.1.194). Catalysed by ascorbate PTS system EIIA or EIIAB component: A1122_13270; ascorbate PTS system EIIB component: A1122_13265; ascorbate PTS system EIIC component: A1122_12120.
Step 2: L-Ascorbate 6-phosphate <=> 3-Dehydro-L-gulonate 6-phosphate. Reaction R07677. No gene is listed for this step.
Step 3: 3-Dehydro-L-gulonate 6-phosphate <=> L-Xylulose 5-phosphate. Reaction R07125. No gene is listed for this step.
Step 4: L-Xylulose 5-phosphate <=> L-Ribulose 5-phosphate. L-Ribulose 5-phosphate <=> L-Xylulose 5-phosphate (R03244, EC 5.1.3.22). Catalysed by L-ribulose-5-phosphate 3-epimerase: A1122_09270.
Step 5: L-Ribulose 5-phosphate <=> D-Xylulose 5-phosphate (R05850, EC 5.1.3.4). Catalysed by L-ribulose-5-phosphate 4-epimerase: araD (A1122_09305), araD (A1122_14995).

## Further reactions
Acetyl-CoA <=> Malonyl-CoA. ATP + Acetyl-CoA + HCO3- <=> ADP + Orthophosphate + Malonyl-CoA (R00742, EC 6.4.1.2). Catalysed by acetyl-CoA carboxylase, biotin carboxylase subunit: A1122_07715; acetyl-CoA carboxylase carboxyl transferase subunit alpha: A1122_20720; acetyl-CoA carboxylase carboxyl transferase subunit beta: A1122_12195; acetyl-CoA carboxylase biotin carboxyl carrier protein: A1122_07720.
3-Hydroxypropionyl-CoA <=> Propenoyl-CoA. 3-Hydroxypropionyl-CoA <=> Propenoyl-CoA + H2O (R03045, EC 4.2.1.17). Catalysed by 3-hydroxyacyl-CoA dehydrogenase / enoyl-CoA hydratase / 3-hydroxybutyryl-CoA epimerase: fadJ (A1122_12310); 3-hydroxyacyl-CoA dehydrogenase / enoyl-CoA hydratase / 3-hydroxybutyryl-CoA epimerase / enoyl-CoA isomerase: fadB (A1122_07015).
Propenoyl-CoA <=> Propanoyl-CoA. Propanoyl-CoA + NADP+ <=> Propenoyl-CoA + NADPH + H+ (R00919, EC 1.3.1.-). Catalysed by acrylyl-CoA reductase (NADPH): A1122_07740.
Crotonoyl-CoA <=> (S)-3-Hydroxybutanoyl-CoA. (S)-3-Hydroxybutanoyl-CoA <=> Crotonoyl-CoA + H2O (R03026, EC 4.2.1.17). Catalysed by 3-hydroxyacyl-CoA dehydrogenase / enoyl-CoA hydratase / 3-hydroxybutyryl-CoA epimerase: fadJ; 3-hydroxyacyl-CoA dehydrogenase / enoyl-CoA hydratase / 3-hydroxybutyryl-CoA epimerase / enoyl-CoA isomerase: fadB.
(S)-3-Hydroxybutanoyl-CoA <=> Acetoacetyl-CoA. (S)-3-Hydroxybutanoyl-CoA + NAD+ <=> Acetoacetyl-CoA + NADH + H+ (R01975, EC 1.1.1.35). Catalysed by 3-hydroxyacyl-CoA dehydrogenase / enoyl-CoA hydratase / 3-hydroxybutyryl-CoA epimerase: fadJ; 3-hydroxyacyl-CoA dehydrogenase / enoyl-CoA hydratase / 3-hydroxybutyryl-CoA epimerase / enoyl-CoA isomerase: fadB.
Acetoacetyl-CoA <=> Acetyl-CoA. 2 Acetyl-CoA <=> CoA + Acetoacetyl-CoA (R00238, EC 2.3.1.16). Catalysed by acetyl-CoA acyltransferase: fadA (A1122_07010), fadI (A1122_12315).
2-Hydroxymuconate <=> gamma-Oxalocrotonate (R03966, EC 5.3.2.6). Catalysed by 4-oxalocrotonate tautomerase: A1122_05875.
Acetaldehyde <=> Acetyl-CoA. Acetaldehyde + CoA + NAD+ <=> Acetyl-CoA + NADH + H+ (R00228, EC 1.2.1.10). Catalysed by acetaldehyde dehydrogenase / alcohol dehydrogenase: A1122_15255.
2-Hydroxy-5-methyl-cis,cis-muconate <=> 2-Oxo-5-methyl-cis-muconate (R05389, EC 5.3.2.6). Catalysed by 4-oxalocrotonate tautomerase: A1122_05875.
Oxaloacetate + Acetyl-CoA <=> Citrate. Citrate + CoA <=> Acetyl-CoA + H2O + Oxaloacetate (R00351, EC 2.3.3.1). Catalysed by citrate synthase: gltA (A1122_19395).
Isocitrate <=> Oxalosuccinate. Isocitrate + NADP+ <=> Oxalosuccinate + NADPH + H+ (R01899, EC 1.1.1.42). Catalysed by isocitrate dehydrogenase: A1122_17675.
Oxalosuccinate <=> 2-Oxoglutarate. Oxalosuccinate <=> 2-Oxoglutarate + CO2 (R00268, EC 1.1.1.42). Catalysed by isocitrate dehydrogenase: A1122_17675.
2-Oxoglutarate <=> L-Glutamate. L-Glutamate + NADP+ + H2O <=> 2-Oxoglutarate + Ammonia + NADPH + H+ (R00248, EC 1.4.1.13, 1.4.1.4). Catalysed by glutamate dehydrogenase (NADP+): A1122_05960; glutamate synthase (NADPH) large chain: gltB (A1122_08110); glutamate synthase (NADPH) small chain: gltD (A1122_08105).
5-Oxopentanoate <=> Glutarate. 5-Oxopentanoate + NAD+ + H2O <=> Glutarate + NADH + H+ (R02401, EC 1.2.1.20). Catalysed by succinate-semialdehyde dehydrogenase / glutarate-semialdehyde dehydrogenase: A1122_07865, A1122_20345.
L-Lysine <=> D-Lysine (R00460, EC 5.1.1.10). Catalysed by amino-acid racemase: A1122_12250; amino-acid racemase: A1122_17450.
2-Oxoadipate <=> (R)-2-Hydroxyglutarate. 2-Oxoadipate + Oxygen <=> (R)-2-Hydroxyglutarate + CO2 (R13011, EC 1.13.11.93). Catalysed by 2-oxoadipate dioxygenase/decarboxylase: A1122_19115.
(R)-2-Hydroxyglutarate <=> 2-Oxoglutarate (R13036, EC 1.1.-.-). Catalysed by (R)-2-hydroxyglutarate dehydrogenase: A1122_14110.
Glycine <=> L-Serine. 5,10-Methylenetetrahydrofolate + Glycine + H2O <=> Tetrahydrofolate + L-Serine (R00945, EC 2.1.2.1). Catalysed by glycine hydroxymethyltransferase: glyA (A1122_11855).
Hydroxypyruvate <=> D-Glycerate. D-Glycerate + NAD+ <=> Hydroxypyruvate + NADH + H+ (R01388, EC 1.1.1.81). Catalysed by glyoxylate/hydroxypyruvate/2-ketogluconate reductase: A1122_05425.
D-Glycerate <=> 2-Phospho-D-glycerate. D-Glycerate + ATP <=> 2-Phospho-D-glycerate + ADP (R08572, EC 2.7.1.165). Catalysed by glycerate 2-kinase: A1122_05920.
2-Phospho-D-glycerate <=> Phosphoenolpyruvate. 2-Phospho-D-glycerate <=> Phosphoenolpyruvate + H2O (R00658, EC 4.2.1.11). Catalysed by enolase 1/2/3: eno (A1122_09045).
5-Carboxy-2-pentenoyl-CoA <=> (3S)-3-Hydroxyadipyl-CoA. 5-Carboxy-2-pentenoyl-CoA + H2O <=> (3S)-3-Hydroxyadipyl-CoA (R06942, EC 4.2.1.17). Catalysed by 3-hydroxyacyl-CoA dehydrogenase / enoyl-CoA hydratase / 3-hydroxybutyryl-CoA epimerase: fadJ; 3-hydroxyacyl-CoA dehydrogenase / enoyl-CoA hydratase / 3-hydroxybutyryl-CoA epimerase / enoyl-CoA isomerase: fadB.
(3S)-3-Hydroxyadipyl-CoA <=> 3-Oxoadipyl-CoA. (3S)-3-Hydroxyadipyl-CoA + NAD+ <=> 3-Oxoadipyl-CoA + NADH + H+ (R06941, EC 1.1.1.35). Catalysed by 3-hydroxyacyl-CoA dehydrogenase / enoyl-CoA hydratase / 3-hydroxybutyryl-CoA epimerase: fadJ; 3-hydroxyacyl-CoA dehydrogenase / enoyl-CoA hydratase / 3-hydroxybutyryl-CoA epimerase / enoyl-CoA isomerase: fadB.
3-Oxoadipyl-CoA <=> Succinyl-CoA. Succinyl-CoA + Acetyl-CoA <=> CoA + 3-Oxoadipyl-CoA (R00829, EC 2.3.1.16). Catalysed by acetyl-CoA acyltransferase: fadA, fadI.
Acetate <=> Acetyl-CoA. ATP + Acetate + CoA <=> AMP + Diphosphate + Acetyl-CoA (R00235, EC 6.2.1.1). Catalysed by acetyl-CoA synthetase: A1122_03880.
CO2 <=> Formate. CO2 + Hydrogen <=> Formate (R12754, EC 1.17.98.5). Catalysed by formate dehydrogenase (hydrogenase) / hydrogen-dependent carbon dioxide reductase: A1122_03420.
10-Formyltetrahydrofolate <=> 5,10-Methenyltetrahydrofolate. 5,10-Methenyltetrahydrofolate + H2O <=> 10-Formyltetrahydrofolate + H+ (R01655, EC 3.5.4.9). Catalysed by methylenetetrahydrofolate dehydrogenase (NADP+) / methenyltetrahydrofolate cyclohydrolase: A1122_11405.
5,10-Methenyltetrahydrofolate <=> 5,10-Methylenetetrahydrofolate. 5,10-Methylenetetrahydrofolate + NADP+ <=> 5,10-Methenyltetrahydrofolate + NADPH (R01220, EC 1.5.1.5). Catalysed by methylenetetrahydrofolate dehydrogenase (NADP+) / methenyltetrahydrofolate cyclohydrolase: A1122_11405.
5,10-Methylenetetrahydrofolate <=> 5-Methyltetrahydrofolate. 5-Methyltetrahydrofolate + NAD+ <=> 5,10-Methylenetetrahydrofolate + NADH + H+ (R07168, EC 1.5.1.54). Catalysed by methylenetetrahydrofolate reductase (NADH): A1122_03690, metF (A1122_04560).
(2R)-3-Sulfolactate <=> 3-Sulfopyruvate. (2R)-3-Sulfolactate + NAD+ <=> 3-Sulfopyruvate + NADH + H+ (R07136, EC 1.1.1.37). Catalysed by malate dehydrogenase: A1122_08320.
L-Aspartate <=> 4-Phospho-L-aspartate. ATP + L-Aspartate <=> ADP + 4-Phospho-L-aspartate (R00480, EC 2.7.2.4). Catalysed by aspartate kinase: A1122_07270; bifunctional aspartokinase / homoserine dehydrogenase 1: thrA (A1122_02785); bifunctional aspartokinase / homoserine dehydrogenase 2: metL (A1122_04565).
4-Phospho-L-aspartate <=> L-Aspartate 4-semialdehyde. L-Aspartate 4-semialdehyde + Orthophosphate + NADP+ <=> 4-Phospho-L-aspartate + NADPH + H+ (R02291, EC 1.2.1.11). Catalysed by aspartate-semialdehyde dehydrogenase: A1122_06080.
3-Oxopropanoate <=> Acetyl-CoA. 3-Oxopropanoate + CoA + NAD+ <=> Acetyl-CoA + CO2 + NADH + H+ (R00705, EC 1.2.1.18, 1.2.1.27). Catalysed by malonate-semialdehyde dehydrogenase (acetylating) / methylmalonate-semialdehyde dehydrogenase: A1122_13230.
3-Oxopropanoate <=> Acetyl-CoA. 3-Oxopropanoate + CoA + NADP+ <=> Acetyl-CoA + CO2 + NADPH + H+ (R00706, EC 1.2.1.18). Catalysed by malonate-semialdehyde dehydrogenase (acetylating) / methylmalonate-semialdehyde dehydrogenase: A1122_13230.
D-Fructose 6-phosphate <=> D-Fructose 1,6-bisphosphate. ATP + D-Fructose 6-phosphate <=> ADP + D-Fructose 1,6-bisphosphate (R00756, EC 2.7.1.11). Catalysed by 6-phosphofructokinase 1: A1122_04745.
6-Phospho-D-gluconate <=> 2-Dehydro-3-deoxy-6-phospho-D-gluconate. 6-Phospho-D-gluconate <=> 2-Dehydro-3-deoxy-6-phospho-D-gluconate + H2O (R02036, EC 4.2.1.12). Catalysed by phosphogluconate dehydratase: A1122_13465.
Oxaloacetate <=> Phosphoenolpyruvate. ATP + Oxaloacetate <=> ADP + Phosphoenolpyruvate + CO2 (R00341, EC 4.1.1.49). Catalysed by phosphoenolpyruvate carboxykinase (ATP): A1122_04450.
(S)-Malate <=> Pyruvate + CO2. (S)-Malate + NADP+ <=> Pyruvate + CO2 + NADPH + H+ (R00216, EC 1.1.1.40). Catalysed by malate dehydrogenase (oxaloacetate-decarboxylating)(NADP+): A1122_10800.
(Z)-But-2-ene-1,2,3-tricarboxylate <=> (2S,3R)-3-Hydroxybutane-1,2,3-tricarboxylate. (2S,3R)-3-Hydroxybutane-1,2,3-tricarboxylate <=> (Z)-But-2-ene-1,2,3-tricarboxylate + H2O (R04425, EC 4.2.1.99). Catalysed by aconitate hydratase 2 / 2-methylisocitrate dehydratase: A1122_08830.
Glycolate <=> Glyoxylate. Glycolate + NADP+ <=> Glyoxylate + NADPH + H+ (R00465, EC 1.1.1.79). Catalysed by glyoxylate/hydroxypyruvate/2-ketogluconate reductase: A1122_05425.
(S)-Malate <=> Glyoxylate. (S)-Malate + CoA <=> Acetyl-CoA + H2O + Glyoxylate (R00472, EC 2.3.3.9). Catalysed by malate synthase: A1122_07225.
Pyruvate <=> Phosphoenolpyruvate. ATP + Pyruvate <=> ADP + Phosphoenolpyruvate (R00200, EC 2.7.1.40). Catalysed by pyruvate kinase: A1122_14175, A1122_15835.
Pyruvate <=> Acetyl-CoA. Pyruvate + CoA + NAD+ <=> Acetyl-CoA + CO2 + NADH + H+ (R00209, EC 1.2.1.104). Catalysed by pyruvate dehydrogenase E1 component: aceE (A1122_08805); dihydrolipoyl dehydrogenase: A1122_06225, A1122_08815; pyruvate dehydrogenase E2 component (dihydrolipoyllysine-residue acetyltransferase): A1122_08810.
Pyruvate <=> Acetyl-CoA. Acetyl-CoA + Formate <=> CoA + Pyruvate (R00212, EC 2.3.1.54). Catalysed by formate C-acetyltransferase: A1122_19040.
Pyruvate + Succinate semialdehyde <=> 2,4-Dihydroxyhept-2-enedioate. Succinate semialdehyde + Pyruvate <=> 2,4-Dihydroxyhept-2-enedioate (R01647, EC 4.1.2.52). Catalysed by 4-hydroxy-2-oxoheptanedioate aldolase: A1122_17030.
Succinate semialdehyde <=> Succinate. Succinate semialdehyde + NAD+ + H2O <=> Succinate + NADH + H+ (R00713, EC 1.2.1.16). Catalysed by succinate-semialdehyde dehydrogenase / glutarate-semialdehyde dehydrogenase: A1122_07865, A1122_20345.
Succinate semialdehyde <=> Succinate. Succinate semialdehyde + NADP+ + H2O <=> Succinate + NADPH + H+ (R00714, EC 1.2.1.16, 1.2.1.79). Catalysed by succinate-semialdehyde dehydrogenase / glutarate-semialdehyde dehydrogenase: A1122_07865, A1122_20345.
L-Glutamate <=> L-Glutamine. 2 L-Glutamate + NADP+ <=> L-Glutamine + 2-Oxoglutarate + NADPH + H+ (R00114, EC 1.4.1.13). Catalysed by glutamate synthase (NADPH) large chain: gltB; glutamate synthase (NADPH) small chain: gltD.
2-Oxoglutarate <=> Succinyl-CoA. 2-Oxoglutarate + CoA + NAD+ <=> Succinyl-CoA + CO2 + NADH + H+ (R08549, EC 1.2.1.105). Catalysed by 2-oxoglutarate dehydrogenase E1 component: sucA (A1122_19420); dihydrolipoyl dehydrogenase: A1122_06225, A1122_08815; 2-oxoglutarate dehydrogenase E2 component (dihydrolipoamide succinyltransferase): A1122_19425.
4-Aminobutanoate <=> Succinate semialdehyde. 4-Aminobutanoate + 2-Oxoglutarate <=> Succinate semialdehyde + L-Glutamate (R01648, EC 2.6.1.19). Catalysed by 4-aminobutyrate aminotransferase: A1122_11505.
L-Glutamate <=> L-Glutamyl-tRNA(Glu). tRNA(Glu) + L-Glutamate + ATP <=> L-Glutamyl-tRNA(Glu) + Diphosphate + AMP (R05578, EC 6.1.1.17). Catalysed by glutamyl-tRNA synthetase: gltX (A1122_11060).
L-Glutamyl-tRNA(Glu) <=> (S)-4-Amino-5-oxopentanoate. L-Glutamyl-tRNA(Glu) + NADPH + H+ <=> (S)-4-Amino-5-oxopentanoate + tRNA(Glu) + NADP+ (R04109, EC 1.2.1.70). Catalysed by glutamyl-tRNA reductase: hemA (A1122_16085).
(S)-4-Amino-5-oxopentanoate <=> 5-Aminolevulinate. 5-Aminolevulinate <=> (S)-4-Amino-5-oxopentanoate (R02272, EC 5.4.3.8). Catalysed by glutamate-1-semialdehyde 2,1-aminomutase: A1122_08975.
5-Aminolevulinate <=> Porphobilinogen. 2 5-Aminolevulinate <=> Porphobilinogen + 2 H2O (R00036, EC 4.2.1.24). Catalysed by porphobilinogen synthase: A1122_06990.
Porphobilinogen <=> Hydroxymethylbilane. 4 Porphobilinogen + H2O <=> Hydroxymethylbilane + 4 Ammonia (R00084, EC 2.5.1.61). Catalysed by hydroxymethylbilane synthase: hemC (A1122_06585).
Hydroxymethylbilane <=> Uroporphyrinogen III. Hydroxymethylbilane <=> Uroporphyrinogen III + H2O (R03165, EC 4.2.1.75). Catalysed by uroporphyrinogen-III synthase: hemD (A1122_06580).
Uroporphyrinogen III <=> Precorrin 2. 2 S-Adenosyl-L-methionine + Uroporphyrinogen III <=> 2 S-Adenosyl-L-homocysteine + Precorrin 2 (R03194, EC 2.1.1.107). Catalysed by uroporphyrin-III C-methyltransferase / precorrin-2 dehydrogenase / sirohydrochlorin ferrochelatase: cysG (A1122_04355), A1122_09095; uroporphyrin-III C-methyltransferase: A1122_06575.

Name of this pathway: Microbial metabolism in diverse environments - Yersinia pestis A1122
KEGG pathway ypt01120
Class: Pathway map
